Neisseria gonorrhoeae FA 1090 (ModelSEED/ProjectNotebooks): Pyruvate metabolism
Organism: Neisseria gonorrhoeae FA 1090
8 reactions and 8 genes.
The model file names no subsystems; reactions are grouped by the subsystem or pathway that their identifiers have in BiGG, VMH, KEGG or MetaCyc, so a group may be only a fragment of its pathway.

1. (S)-Malate:(acceptor) oxidoreductase, EC 1.1.5.4
   FAD + L-Malate <-> FADH2 + Oxaloacetate  (cytosol)
   Genes: peg_1835

2. Orthophosphate:oxaloacetate carboxyl-lyase (phosphorylating), EC 4.1.1.31
   Phosphate + 2 H+ + Oxaloacetate <-> Phosphoenolpyruvate + CO2 + H2O  (cytosol)
   Genes: peg_1910

3. (S)-Lactate:ferricytochrome-c 2-oxidoreductase, EC 1.1.2.3
   L-Lactate + 2 Cytochrome c3+ <-> 2 Cytochrome c2+ + 2 H+ + Pyruvate  (cytosol)
   Genes: peg_513

4. (R)-Lactate:NAD+ oxidoreductase, EC 1.1.1.28
   D-Lactate + NAD <-> H+ + Pyruvate + NADH  (cytosol)
   Genes: peg_1153

5. (R)-Lactate:ferricytochrome-c 2-oxidoreductase, EC 1.1.2.4
   D-Lactate + 2 Cytochrome c3+ <-> 2 Cytochrome c2+ + 2 H+ + Pyruvate  (cytosol)
   Genes: peg_295

6. ATP:pyruvate,water phosphotransferase, EC 2.7.9.2
   H2O + ATP + Pyruvate -> Phosphoenolpyruvate + Phosphate + H+ + AMP  (cytosol)
   Genes: peg_200

7. (S)-Malate:NADP+ oxidoreductase(oxaloacetate-decarboxylating), EC 1.1.1.40
   NADP + L-Malate -> NADPH + CO2 + Pyruvate  (cytosol)
   Genes: peg_321

8. S-(2-Hydroxyacyl)glutathione hydrolase, EC 3.1.2.6
   (R)-S-Lactoylglutathione + H2O -> D-Lactate + GSH + H+  (cytosol)
   Genes: peg_1046